One subsystem of 2702.454 (emmamglass/bacterialvaginosis_interactions), a genome-scale metabolic model of Gardnerella vaginalis: 4 reactions and 3 genes.
The model file names no subsystems; reactions are grouped by the subsystem or pathway that their identifiers have in BiGG, VMH, KEGG or MetaCyc, so a group may be only a fragment of its pathway.
The model names genes by KEGG entries, such as lagg:B0E33_10030. These are probably homologs, not this organism's own genes.

1. nitrosobenzene:NADP+ oxidoreductase, EC 1.7.1.-
   Nitrobenzol + NADPH + H+ ⇌ Nitrosobenzene + H2O + NADP  (cytosol)
   Genes: ag:AAK26512

2. hydroxylaminobenzene:NADP+ oxidoreductase, EC 1.7.1.-
   NADPH + H+ + Nitrosobenzene ⇌ N-Hydroxyarylamine + NADP  (cytosol)
   Genes: ag:AAK26512

3. Acylamide aminohydrolase, EC 3.5.1.4
   Benzamide + H2O → NH3 + Benzoate  (cytosol)
   Genes: lagg:B0E33_10030

4. vanillin:NAD oxidoreductase, EC 1.2.1.67
   Vanillin + H2O + NAD ⇌ Vanillate + NADH + 2 H+  (cytosol)
   Genes: phr:C6569_00880

Subsystem: Aminobenzoate degradation